Phospholipid Biosynthesis CL(18:1(9Z)/20:1(13Z)/18:1(9Z)/20:1(13Z)) (PW755274)

Organism: Escherichia coli
Category: Metabolic

Description:
Phospholipids are membrane components in E. coli. The major phospholipids of E. coli are phosphatidylethanolamine, phosphatidylglycerol and cardiolipin. All phospholipids contain sn-glycerol-3-phosphate esterified with fatty acids at the sn-1 and sn-2 positions. The reaction starts from a glycerone phosphate (dihydroxyacetone phosphate) produced in glycolysis. The glycerone phosphate is transformed to a sn-glycerol 3-phosphate (glycerol 3 phosphate) by NADPH driven glycerol-3-phosphate dehydrogenase. Sn-glycerol 3-phosphate is transformed to a 1-acyl-sn-glycerol 3-phosphate(1-oleyl-2-lyso-phosphatidate , 1-palmitoylglycerol 3-phosphate , 1-stearoyl-sn-glycerol 3-phosphate). This can be achieve by a sn-glycerol-3-phosphate 1-0-acyltransferase that interacts either with a long-chain acyl-CoA or with an acyl-[acp]. The 1-acyl-sn-glycerol 3-phosphate is transformed into a 1,2-diacyl-sn-glycerol 3-phosphate through a 1-acylglycerol-3-phosphate O-acyltransferase. This compound is then converted into a CPD-diacylglycerol through a CTP (phosphatidate cytididyltransferase. CPD-diacylglycerol can be transformed either to a L-1-phosphatidylserine or a L-1-phosphatidylglycerol-phosphate through a phosphatidylserine synthase or a phosphatidylglycerophosphate synthase respectively. The L-1-phosphatidylserine transforms into L-1-phosphatidylethanolamine through a phosphatidylserine decarboxylase, o the other hand L-1-phosphatidylglycerol-phosphate gets transformed into a L-1-phosphatidyl-glycerol through a phosphatidylglycerophosphatase. These 2 products combines produce a cardiolipin and a ethanolamine. The L-1 phosphatidyl-glycerol can also interact with cardiolipin synthase resulting in a glycerol and a cardiolipin.

Proteins:
Glycerol-3-phosphate dehydrogenase [NAD(P)+] (gpsA, P0A6S7); Glycerol-3-phosphate acyltransferase (plsB, P0A7A7); 1-acyl-sn-glycerol-3-phosphate acyltransferase (plsC, P26647); Phosphatidate cytidylyltransferase (cdsA, P0ABG1); CDP-diacylglycerol--serine O-phosphatidyltransferase (pssA, P23830); Phosphatidylserine decarboxylase proenzyme (psd, P0A8K1); CDP-diacylglycerol--glycerol-3-phosphate 3-phosphatidyltransferase (pgsA, P0ABF8); Phosphatidylglycerophosphatase B (pgpB, P0A924); Phosphatidylglycerophosphatase A (pgpA, P18200); Cardiolipin synthase C (clsC, P75919)

Metabolites:
Carbon dioxide; CDP-DG(18:1(9Z)/20:1(13Z)); Coenzyme A; Cytidine monophosphate; Cytidine triphosphate; DG(18:1(9Z)/20:1(13Z)/0:0); Dihydroxyacetone phosphate; Ethanolamine; Glycerol 3-phosphate; Hydrogen Ion; L-Serine; LysoPA(18:1(9Z)/0:0); NADP; NADPH; Oleoyl-CoA; PE(18:1(9Z)/20:1(13Z)); PG(18:1(9Z)/20:1(13Z)); PGP(18:1(9Z)/20:1(13Z)); Phosphate; PS(18:1(9Z)/20:1(13Z)); Pyrophosphate; Water

Reactions among these elements:
1. L-Serine + CDP-DG(18:1(9Z)/20:1(13Z)) => Cytidine monophosphate + PS(18:1(9Z)/20:1(13Z)); enzyme: CDP-diacylglycerol--serine O-phosphatidyltransferase
2. Dihydroxyacetone phosphate + Hydrogen Ion + NADPH => NADP + Glycerol 3-phosphate; enzyme: glycerol-3-phosphate dehydrogenase (aerobic) (gpsA)
3. CDP-DG(18:1(9Z)/20:1(13Z)) + Glycerol 3-phosphate => PGP(18:1(9Z)/20:1(13Z)) + Cytidine monophosphate; enzyme: CDP-diacylglycerol--glycerol-3-phosphate 3-phosphatidyltransferase
4. Oleoyl-CoA + Glycerol 3-phosphate => Coenzyme A + LysoPA(18:1(9Z)/0:0); enzyme: Glycerol-3-phosphate acyltransferase, glycerol-3-phosphate acyltransferase (plsB)

References:
PMID 26443744